Pathway: Metabolic pathways - Drosophila simulans (part 6 of 11)
KEGG pathway dsi01100
Organism: Drosophila simulans (Eukaryotes > Animals > Insects > Diptera)
The steps and any description are KEGG's general ones. This genome's genes are matched to them by orthology.

Inositol phosphate metabolism, Ins(1,3,4)P3 => phytate (module M00132, partly present)
Step 2: 1D-myo-Inositol 1,3,4,6-tetrakisphosphate <=> 1D-myo-Inositol 1,3,4,5,6-pentakisphosphate. ATP + 1D-myo-Inositol 1,3,4,6-tetrakisphosphate <=> ADP + 1D-myo-Inositol 1,3,4,5,6-pentakisphosphate (R03478, EC 2.7.1.140). Catalysed by inositol-polyphosphate multikinase: Dsim_GD22857 (Dsimw501_GD22857).
Step 3: 1D-myo-Inositol 1,3,4,5,6-pentakisphosphate <=> Phytic acid. Phytic acid + ADP <=> 1D-myo-Inositol 1,3,4,5,6-pentakisphosphate + ATP (R05202, EC 2.7.1.158). Catalysed by inositol-pentakisphosphate 2-kinase: Dsim_GD11544 (Dsimw501_GD11544).

Sulfoglycolipids biosynthesis, ceramide/1-alkyl-2-acylglycerol => sulfatide/seminolipid (module M00067, partly present)
Step 1: N-Acylsphingosine <=> Galactosylceramide. UDP-alpha-D-galactose + N-Acylsphingosine <=> UDP + Galactosylceramide (R01500, EC 2.4.1.47). Catalysed by ceramide galactosyltransferase: Dsim_GD10375 (Dsimw501_GD10375).
Step 2: Galactosylceramide <=> Sulfatide. Reaction R04017. No gene is listed for this step.
Step 3: New starting compound: 1-Alkyl-2-acylglycerol <=> Galactosyl-1-alkyl-2-acylglycerol. 1-Alkyl-2-acylglycerol + UDP-alpha-D-galactose <=> Galactosyl-1-alkyl-2-acylglycerol + UDP (R10804, EC 2.4.1.47). Catalysed by ceramide galactosyltransferase: Dsim_GD10375.
Step 4: Galactosyl-1-alkyl-2-acylglycerol <=> Seminolipid. Reaction R10805. No gene is listed for this step.

Phosphatidylcholine (PC) biosynthesis, choline => PC (module M00090, partly present)
Step 1: Choline <=> Choline phosphate. ATP + Choline <=> ADP + Choline phosphate (R01021, EC 2.7.1.32). Catalysed by choline/ethanolamine kinase: Dsim_GD21635.
Step 2: Choline phosphate <=> CDP-choline. CTP + Choline phosphate <=> Diphosphate + CDP-choline (R01890, EC 2.7.7.15). Catalysed by choline-phosphate cytidylyltransferase: Dsim_GD13623 (Dsimw501_GD13623), Dsim_GD13624 (Dsimw501_GD13624).
Step 3: CDP-choline <=> Phosphatidylcholine. Reaction R01321. No gene is listed for this step.

Phosphatidylethanolamine (PE) biosynthesis, PA => PS => PE (module M00093, partly present)
Step 1: Phosphatidate <=> CDP-diacylglycerol. CTP + Phosphatidate <=> Diphosphate + CDP-diacylglycerol (R01799, EC 2.7.7.41). Catalysed by phosphatidate cytidylyltransferase: Dsim_GD14055 (Dsimw501_GD14055).
Step 2: CDP-diacylglycerol <=> Phosphatidylserine. Reaction R01800. No gene is listed for this step.
Step 3: Phosphatidylserine <=> Phosphatidylethanolamine. Phosphatidylserine <=> Phosphatidylethanolamine + CO2 (R02055, EC 4.1.1.65). Catalysed by phosphatidylserine decarboxylase: Dsim_GD21059 (Dsimw501_GD21059).

Further reactions
  (25R)-3alpha,7alpha,12alpha-Trihydroxy-5beta-cholestan-26-oyl-CoA <=> (25S)-3alpha,7alpha,12alpha-Trihydroxy-5beta-cholestan-26-oyl-CoA (R08734, EC 5.1.99.4). Catalysed by alpha-methylacyl-CoA racemase: Dsim_GD21682 (Dsimw501_GD21682).
  (25R)-3alpha,7alpha-Dihydroxy-5beta-cholestanoyl-CoA <=> (25S)-3alpha,7alpha-Dihydroxy-5beta-cholestanoyl-CoA (R08739, EC 5.1.99.4). Catalysed by alpha-methylacyl-CoA racemase: Dsim_GD21682.
  4,4-Dimethyl-5alpha-cholesta-8,14,24-trien-3beta-ol <=> 14-Demethyllanosterol. 14-Demethyllanosterol + NADP+ <=> 4,4-Dimethyl-5alpha-cholesta-8,14,24-trien-3beta-ol + NADPH + H+ (R05639, EC 1.3.1.70). Catalysed by Delta14-sterol reductase (lamin-B receptor): Dsim_GD11624 (Dsimw501_GD11624).
  OPC8-CoA <=> trans-2-Enoyl-OPC8-CoA. OPC8-CoA + FAD <=> trans-2-Enoyl-OPC8-CoA + FADH2 (R07888, EC 1.3.3.6). Catalysed by acyl-CoA oxidase: Dsim_GD11316, Dsim_GD11593, Dsim_GD11595, Dsim_GD16824, Dsim_GD21764, Dsim_GD22578.
  OPC6-CoA <=> trans-2-Enoyl-OPC6-CoA. OPC6-CoA + FAD <=> trans-2-Enoyl-OPC6-CoA + FADH2 (R07892, EC 1.3.3.6). Catalysed by acyl-CoA oxidase: Dsim_GD11316, Dsim_GD11593, Dsim_GD11595, Dsim_GD16824, Dsim_GD21764, Dsim_GD22578.
  OPC4-CoA <=> trans-2-Enoyl-OPC4-CoA. OPC4-CoA + FAD <=> trans-2-Enoyl-OPC4-CoA + FADH2 (R07896, EC 1.3.3.6). Catalysed by acyl-CoA oxidase: Dsim_GD11316, Dsim_GD11593, Dsim_GD11595, Dsim_GD16824, Dsim_GD21764, Dsim_GD22578.
  4-Coumarate <=> p-Coumaroyl-CoA. ATP + 4-Coumarate + CoA <=> AMP + Diphosphate + p-Coumaroyl-CoA (R01616, EC 6.2.1.12). Catalysed by 4-coumarate--CoA ligase: Dsim_GD15826 (Dsimw501_GD15826), Dsim_GD21070 (Dsimw501_GD21070), Dsim_GD25844 (Dsimw501_GD25844), Dsim_GD25845 (Dsimw501_GD25845).
  Pyruvate <=> Oxaloacetate. ATP + Pyruvate + HCO3- <=> ADP + Orthophosphate + Oxaloacetate (R00344, EC 6.4.1.1). Catalysed by pyruvate carboxylase: Dsim_GD10044 (Dsimw501_GD10044).
  Citrate <=> Acetyl-CoA. ATP + Citrate + CoA <=> ADP + Orthophosphate + Acetyl-CoA + Oxaloacetate (R00352, EC 2.3.3.8). Catalysed by ATP citrate (pro-S)-lyase: Dsim_GD25577 (Dsimw501_GD25577).
  2-Oxoglutarate <=> L-Glutamate. L-Glutamate + NADP+ + H2O <=> 2-Oxoglutarate + Ammonia + NADPH + H+ (R00248, EC 1.4.1.3). Catalysed by glutamate dehydrogenase (NAD(P)+): Dsim_GD18335 (Dsimw501_GD18335), Dsim_GD18391 (Dsimw501_GD18391).
  D-Erythrose 4-phosphate + Glycerone phosphate <=> Sedoheptulose 1,7-bisphosphate. Sedoheptulose 1,7-bisphosphate <=> Glycerone phosphate + D-Erythrose 4-phosphate (R01829, EC 4.1.2.13). Catalysed by fructose-bisphosphate aldolase, class I: Dsim_GD18141, Dsim_GD21278.
  3-Methyl-2-oxobutanoic acid <=> L-Valine. L-Valine + 2-Oxoglutarate <=> 3-Methyl-2-oxobutanoic acid + L-Glutamate (R01214, EC 2.6.1.42). Catalysed by branched-chain amino acid aminotransferase: Dsim_GD17125.
  (S)-3-Methyl-2-oxopentanoic acid <=> L-Isoleucine. L-Isoleucine + 2-Oxoglutarate <=> (S)-3-Methyl-2-oxopentanoic acid + L-Glutamate (R02199, EC 2.6.1.42). Catalysed by branched-chain amino acid aminotransferase: Dsim_GD17125.
  Dolichyl phosphate D-mannose + [Protein]-L-serine <=> (Man)1 (Ser/Thr)1. Dolichyl phosphate D-mannose + [Protein]-L-serine <=> Dolichyl phosphate + G13027 (R07620, EC 2.4.1.109). Catalysed by dolichyl-phosphate-mannose-protein mannosyltransferase: Dsim_GD12795 (Dsimw501_GD12795), Dsim_GD16529 (Dsimw501_GD16529).
  (GalNAc)1 (GlcNAc)1 (Man)1 (Rib-ol)1 (P)2 (Ser/Thr)1 <=> (GalNAc)1 (GlcNAc)1 (Man)1 (Rib-ol)2 (P)3 (Ser/Thr)1. G13093 + CDP-ribitol <=> G13094 + CMP (R12295, EC 2.7.8.-). Catalysed by fukutin-related protein: Dsim_GD25239 (Dsimw501_GD25239).
  (GalNAc)1 (GlcNAc)1 (Man)1 (Rib-ol)2 (Xyl)1 (P)3 (Ser/Thr)1 <=> (GalNAc)1 (GlcA)1 (GlcNAc)1 (Man)1 (Rib-ol)2 (Xyl)1 (P)3 (Ser/Thr)1. G13095 + UDP-D-glucuronate <=> G13096 + UDP (R12296, EC 2.4.1.-). Catalysed by beta-1,4-glucuronyltransferase 1: Dsim_GD15463 (Dsimw501_GD15463).
  D-Glycerate <=> 2-Phospho-D-glycerate. D-Glycerate + ATP <=> 2-Phospho-D-glycerate + ADP (R08572, EC 2.7.1.165). Catalysed by glycerate 2-kinase: Dsim_GD23155 (Dsimw501_GD23155).
  L-Glutamate <=> L-Glutamyl-tRNA(Glu). tRNA(Glu) + L-Glutamate + ATP <=> L-Glutamyl-tRNA(Glu) + Diphosphate + AMP (R05578, EC 6.1.1.17). Catalysed by glutamyl-tRNA synthetase: Dsim_GD12470 (Dsimw501_GD12470); bifunctional glutamyl/prolyl-tRNA synthetase: Dsim_GD18332 (Dsimw501_GD18332).
  Malonyl-[acp] methyl ester <=> 3-Ketoglutaryl-[acp] methyl ester. Malonyl-[acp] methyl ester + Malonyl-[acyl-carrier protein] <=> 3-Ketoglutaryl-[acp] methyl ester + CO2 + Acyl-carrier protein (R10115, EC 2.3.1.179). Catalysed by 3-oxoacyl-[acyl-carrier-protein] synthase II: Dsim_GD19804.
  Glutaryl-[acp] methyl ester <=> 3-Ketopimeloyl-[acp] methyl ester. Glutaryl-[acp] methyl ester + Malonyl-[acyl-carrier protein] <=> 3-Ketopimeloyl-[acp] methyl ester + CO2 + Acyl-carrier protein (R10119, EC 2.3.1.179). Catalysed by 3-oxoacyl-[acyl-carrier-protein] synthase II: Dsim_GD19804.
  Uridine <=> alpha-D-Ribose 1-phosphate. Uridine + Orthophosphate <=> Uracil + alpha-D-Ribose 1-phosphate (R01876, EC 2.4.2.3). Catalysed by uridine phosphorylase: Dsim_GD12000 (Dsimw501_GD12000), Dsim_GD18110 (Dsimw501_GD18110), Dsim_GD25095 (Dsimw501_GD25095).
  Riboflavin <=> FMN. ATP + Riboflavin <=> ADP + FMN (R00549, EC 2.7.1.26). Catalysed by riboflavin kinase: Dsim_GD19451 (Dsimw501_GD19451).
  FMN <=> FAD. ATP + FMN <=> Diphosphate + FAD (R00161, EC 2.7.7.2). Catalysed by FAD synthetase: Dsim_GD23899 (Dsimw501_GD23899), Dsim_GD26941 (Dsimw501_GD26941).
  5-Methoxy-2-methyl-3-(all-trans-polyprenyl)benzene-1,4-diol <=> 3-Demethylubiquinol. 5-Methoxy-2-methyl-3-(all-trans-polyprenyl)benzene-1,4-diol + Reduced acceptor + Oxygen <=> 3-Demethylubiquinol + Acceptor + H2O (R12067, EC 1.14.99.60). Catalysed by 3-demethoxyubiquinol 3-hydroxylase: Dsim_GD16815.
  L-Cystathionine <=> L-Homocysteine. L-Cystathionine + H2O <=> L-Homocysteine + Ammonia + Pyruvate (R01286, EC 4.4.1.13). Catalysed by kynurenine---oxoglutarate transaminase / cysteine-S-conjugate beta-lyase / glutamine---phenylpyruvate transaminase: Dsim_GD20629 (Dsimw501_GD20629).
  5-Carboxy-2-pentenoyl-CoA <=> (3S)-3-Hydroxyadipyl-CoA. 5-Carboxy-2-pentenoyl-CoA + H2O <=> (3S)-3-Hydroxyadipyl-CoA (R06942, EC 4.2.1.17). Catalysed by enoyl-CoA hydratase: Dsim_GD25738; enoyl-CoA hydratase / long-chain 3-hydroxyacyl-CoA dehydrogenase: Dsim_GD22351.
  D-Fructose 6-phosphate <=> D-Mannose 6-phosphate. D-Mannose 6-phosphate <=> D-Fructose 6-phosphate (R00772, EC 5.3.1.8). Catalysed by mannose-6-phosphate isomerase: Dsim_GD18644 (Dsimw501_GD18644).
  Oxaloacetate <=> L-Aspartate. L-Aspartate + 2-Oxoglutarate <=> Oxaloacetate + L-Glutamate (R00355, EC 2.6.1.1). Catalysed by aspartate aminotransferase, cytoplasmic: Dsim_GD11164; aspartate aminotransferase, mitochondrial: Dsim_GD22881.
  Pyruvate <=> L-Alanine. L-Alanine + 2-Oxoglutarate <=> Pyruvate + L-Glutamate (R00258, EC 2.6.1.2). Catalysed by alanine transaminase: Dsim_GD11952 (Dsimw501_GD11952), Dsim_GD17120 (Dsimw501_GD17120).
  7,8-Dihydroneopterin 3'-triphosphate <=> 6-Carboxy-5,6,7,8-tetrahydropterin. 7,8-Dihydroneopterin 3'-triphosphate + H2O <=> 6-Carboxy-5,6,7,8-tetrahydropterin + Acetaldehyde + Triphosphate (R09959, EC 4.1.2.50). Catalysed by 6-pyruvoyltetrahydropterin/6-carboxytetrahydropterin synthase: Dsim_GD28180.
  Acetate <=> Acetyl-CoA. ATP + Acetate + CoA <=> AMP + Diphosphate + Acetyl-CoA (R00235, EC 6.2.1.1). Catalysed by acetyl-CoA synthetase: Dsim_GD12130 (Dsimw501_GD12130).
  2-Oxo-3-hydroxy-4-phosphobutanoate <=> O-Phospho-4-hydroxy-L-threonine. O-Phospho-4-hydroxy-L-threonine + 2-Oxoglutarate <=> 2-Oxo-3-hydroxy-4-phosphobutanoate + L-Glutamate (R05085, EC 2.6.1.52). Catalysed by phosphoserine aminotransferase: Dsim_GD21426.
  Pyridoxine phosphate <=> Pyridoxal phosphate. Pyridoxine phosphate + Oxygen <=> Hydrogen peroxide + Pyridoxal phosphate (R00278, EC 1.4.3.5). Catalysed by pyridoxamine 5'-phosphate oxidase: Dsim_GD19951 (Dsimw501_GD19951), Dsim_GD19952 (Dsimw501_GD19952).
  Thiamin monophosphate <=> Thiamine. Thiamin monophosphate + H2O <=> Thiamine + Orthophosphate (R02135, EC 3.1.3.1, 3.1.3.2). Catalysed by alkaline phosphatase: Dsim_GD10663, Dsim_GD12118, Dsim_GD13186, Dsim_GD13892, Dsim_GD17219, Dsim_GD18617, Dsim_GD20021, Dsim_GD20736, Dsim_GD21558, Dsim_GD24203, Dsim_GD25137, Dsim_GD25138, Dsim_GD25139; low molecular weight phosphotyrosine protein phosphatase: Dsim_GD20476 (Dsimw501_GD20476), Dsim_GD20477 (Dsimw501_GD20477), Dsim_GD20478 (Dsimw501_GD20478).
  Thiamine <=> Thiamin diphosphate. ATP + Thiamine <=> AMP + Thiamin diphosphate (R00619, EC 2.7.6.2). Catalysed by thiamine pyrophosphokinase: Dsim_GD18782 (Dsimw501_GD18782).
  L-Tryptophan <=> Tryptamine. L-Tryptophan <=> Tryptamine + CO2 (R00685, EC 4.1.1.105, 4.1.1.28). Catalysed by aromatic-L-amino-acid/L-tryptophan decarboxylase: Dsim_Ddc.
  17alpha-Hydroxypregnenolone <=> 17alpha-Hydroxyprogesterone. 17alpha-Hydroxypregnenolone + NAD+ <=> 17alpha-Hydroxyprogesterone + NADH + H+ (R03327, EC 1.1.1.145, 5.3.3.1). Catalysed by 3beta-hydroxy-Delta5-steroid dehydrogenase / steroid Delta-isomerase: Dsim_GD14693.
  Pregnenolone <=> Progesterone. Pregnenolone + NAD+ <=> Progesterone + NADH + H+ (R02216, EC 1.1.1.145, 5.3.3.1). Catalysed by 3beta-hydroxy-Delta5-steroid dehydrogenase / steroid Delta-isomerase: Dsim_GD14693.
  [Protein]-L-serine + UDP-N-acetyl-D-galactosamine <=> Tn antigen. UDP-N-acetyl-D-galactosamine + [Protein]-L-serine <=> UDP + Tn antigen (R05907, EC 2.4.1.41). Catalysed by polypeptide N-acetylgalactosaminyltransferase: Dsim_GD10277 (Dsimw501_GD10277), Dsim_GD11122 (Dsimw501_GD11122), Dsim_GD11982 (Dsimw501_GD11982), Dsim_GD12542 (Dsimw501_GD12542), Dsim_GD13712 (Dsimw501_GD13712), Dsim_GD14568 (Dsimw501_GD14568), Dsim_GD14569 (Dsimw501_GD14569), Dsim_GD15630 (Dsimw501_GD15630), Dsim_GD18021 (Dsimw501_GD18021), Dsim_GD22759 (Dsimw501_GD22759), Dsim_GD23235 (Dsimw501_GD23235), Dsim_GD23236 (Dsimw501_GD23236), Dsim_GD23962 (Dsimw501_GD23962), Dsim_GD25523 (Dsimw501_GD25523).
  Tn antigen <=> Thomsen-Friedenreich antigen. UDP-D-galactose + Tn antigen <=> UDP + Thomsen-Friedenreich antigen (R05908, EC 2.4.1.122). Catalysed by glycoprotein-N-acetylgalactosamine 3-beta-galactosyltransferase: Dsim_GD10181 (Dsimw501_GD10181), Dsim_GD12540 (Dsimw501_GD12540), Dsim_GD12541 (Dsimw501_GD12541), Dsim_GD13582 (Dsimw501_GD13582), Dsim_GD22375 (Dsimw501_GD22375), Dsim_GD22798 (Dsimw501_GD22798), Dsim_GD23186 (Dsimw501_GD23186), Dsim_GD23187 (Dsimw501_GD23187), Dsim_GD24465 (Dsimw501_GD24465), Dsim_GD27301 (Dsimw501_GD27301).
  L-Threonine <=> 2-Oxobutanoate. L-Threonine <=> 2-Oxobutanoate + Ammonia (R00996, EC 4.3.1.19). Catalysed by threonine dehydratase: Dsim_GD18609 (Dsimw501_GD18609).
  L-Cystathionine <=> L-Cysteine. L-Cystathionine + H2O <=> L-Cysteine + Ammonia + 2-Oxobutanoate (R01001, EC 4.4.1.1). Catalysed by cystathionine gamma-lyase: Dsim_GD11400 (Dsimw501_GD11400).
  L-Tyrosine <=> Tyramine. L-Tyrosine <=> Tyramine + CO2 (R00736, EC 4.1.1.28). Catalysed by aromatic-L-amino-acid/L-tryptophan decarboxylase: Dsim_Ddc.
  (2R)-3-Sulfolactate <=> 3-Sulfopyruvate. (2R)-3-Sulfolactate + NAD+ <=> 3-Sulfopyruvate + NADH + H+ (R07136, EC 1.1.1.37). Catalysed by malate dehydrogenase: Dsim_GD22263; malate dehydrogenase: Dsim_GD12684, Dsim_GD14416, Dsim_GD19217.
  N-Acetylornithine <=> L-Ornithine. N-Acetylornithine + H2O <=> Acetate + L-Ornithine (R00669, EC 3.5.1.14). Catalysed by aminoacylase: Dsim_GD20716 (Dsimw501_GD20716), Dsim_GD20717 (Dsimw501_GD20717), Dsim_GD20996 (Dsimw501_GD20996), Dsim_GD20998 (Dsimw501_GD20998), Dsim_GD20999 (Dsimw501_GD20999), Dsim_GD21000 (Dsimw501_GD21000), Dsim_GD21001 (Dsimw501_GD21001).
  L-Aspartate <=> beta-Alanine. L-Aspartate <=> beta-Alanine + CO2 (R00489, EC 4.1.1.11, 4.1.1.15). Catalysed by glutamate decarboxylase: Dsim_GD13295; sulfinoalanine decarboxylase / aspartate 1-decarboxylase: Dsim_GD14877 (Dsimw501_GD14877), Dsim_GD23928 (Dsimw501_GD23928).
  Acetoacetate <=> (R)-3-Hydroxybutanoate. (R)-3-Hydroxybutanoate + NAD+ <=> Acetoacetate + NADH + H+ (R01361, EC 1.1.1.30). Catalysed by 3-hydroxybutyrate dehydrogenase: Dsim_GD16487 (Dsimw501_GD16487), Dsim_GD21466 (Dsimw501_GD21466).
  L-Serine <=> Pyruvate. L-Serine <=> Pyruvate + Ammonia (R00220, EC 4.3.1.19). Catalysed by threonine dehydratase: Dsim_GD18609.
  Spermine <=> 3-Aminopropanal. Spermine + Oxygen + H2O <=> Spermidine + 3-Aminopropanal + Hydrogen peroxide (R09076, EC 1.5.3.16). Catalysed by spermine oxidase: Dsim_GD18558 (Dsimw501_GD18558), Dsim_GD27560 (Dsimw501_GD27560).
  3-Aminopropanal <=> beta-Alanine. 3-Aminopropanal + NAD+ + H2O <=> beta-Alanine + NADH + H+ (R00904, EC 1.2.1.3, 1.2.1.5). Catalysed by aldehyde dehydrogenase (NAD+): Dsim_GD18107, Dsim_GD23600; aldehyde dehydrogenase (NAD(P)+): Dsim_GD10252 (Dsimw501_GD10252); aldehyde dehydrogenase family 7 member A1: Dsim_GD12292.
  N-Acetyl-alpha-D-galactosamine 1-phosphate <=> UDP-N-acetyl-D-galactosamine. UTP + N-Acetyl-alpha-D-galactosamine 1-phosphate <=> Diphosphate + UDP-N-acetyl-D-galactosamine (R10183, EC 2.7.7.83). Catalysed by UDP-N-acetylglucosamine/UDP-N-acetylgalactosamine diphosphorylase: Dsim_GD22574.
  N4-Acetylaminobutanal <=> 4-Acetamidobutanoate. N4-Acetylaminobutanal + NAD+ + H2O <=> 4-Acetamidobutanoate + NADH + H+ (R05050, EC 1.2.1.3). Catalysed by aldehyde dehydrogenase (NAD+): Dsim_GD18107, Dsim_GD23600; aldehyde dehydrogenase family 7 member A1: Dsim_GD12292.
  (S)-Malate <=> Pyruvate + CO2. (S)-Malate + NADP+ <=> Pyruvate + CO2 + NADPH + H+ (R00216, EC 1.1.1.40). Catalysed by malate dehydrogenase (oxaloacetate-decarboxylating)(NADP+): Dsim_Men (Dsimw501_GD20544), Dsim_GD21330 (Dsimw501_GD21330), Dsim_GD25536 (Dsimw501_GD25536), Dsim_GD25537 (Dsimw501_GD25537), Dsim_GD25538 (Dsimw501_GD25538).
  Sulfate <=> Adenylyl sulfate. ATP + Sulfate <=> Diphosphate + Adenylyl sulfate (R00529, EC 2.7.7.4). Catalysed by 3'-phosphoadenosine 5'-phosphosulfate synthase: Dsim_GD14833 (Dsimw501_GD14833).
  Adenylyl sulfate <=> 3'-Phosphoadenylyl sulfate. ATP + Adenylyl sulfate <=> ADP + 3'-Phosphoadenylyl sulfate (R00509, EC 2.7.1.25). Catalysed by 3'-phosphoadenosine 5'-phosphosulfate synthase: Dsim_GD14833.
  2,5-Dioxopentanoate <=> 2-Oxoglutarate. 2,5-Dioxopentanoate + NADP+ + H2O <=> 2-Oxoglutarate + NADPH + H+ (R00264, EC 1.2.1.3). Catalysed by aldehyde dehydrogenase (NAD+): Dsim_GD18107, Dsim_GD23600.
  Phenylpyruvate <=> L-Phenylalanine. L-Phenylalanine + 2-Oxoglutarate <=> Phenylpyruvate + L-Glutamate (R00694, EC 2.6.1.1, 2.6.1.5). Catalysed by tyrosine aminotransferase: Dsim_GD17166; aspartate aminotransferase, cytoplasmic: Dsim_GD11164; aspartate aminotransferase, mitochondrial: Dsim_GD22881.
  L-Glutamate 5-semialdehyde <=> L-Glutamate. L-Glutamate 5-semialdehyde + NADP+ + H2O <=> L-Glutamate + NADPH + H+ (R13148, EC 1.2.1.88). Catalysed by 1-pyrroline-5-carboxylate dehydrogenase: Dsim_GD14474 (Dsimw501_GD14474), Dsim_GD17558 (Dsimw501_GD17558), Dsim_GD20905 (Dsimw501_GD20905).
  Sarcosine <=> Glycine. Sarcosine + Tetrahydrofolate + Electron-transferring flavoprotein <=> Glycine + 5,10-Methylenetetrahydrofolate + Reduced electron-transferring flavoprotein (R00611, EC 1.5.8.3). Catalysed by sarcosine dehydrogenase: Dsim_GD25443 (Dsimw501_GD25443).
  D-Mannose 6-phosphate <=> 3-Deoxy-D-glycero-D-galacto-non-2-ulopyranosonate 9-phosphate. Phosphoenolpyruvate + D-Mannose 6-phosphate + H2O <=> 3-Deoxy-D-glycero-D-galacto-non-2-ulopyranosonate 9-phosphate + Orthophosphate (R11439, EC 2.5.1.132). Catalysed by sialic acid synthase: Dsim_GD18832.
  3-Deoxy-D-glycero-D-galacto-non-2-ulopyranosonate <=> CMP-3-deoxy-D-glycero-D-galacto-non-2-ulopyranosonate. CTP + 3-Deoxy-D-glycero-D-galacto-non-2-ulopyranosonate <=> Diphosphate + CMP-3-deoxy-D-glycero-D-galacto-non-2-ulopyranosonate (R11441, EC 2.7.7.92). Catalysed by N-acylneuraminate/3-deoxy-D-glycero-D-galacto-nononate cytidylyltransferase: Dsim_GD12235.
  UDP-glucuronate <=> UDP-D-xylose. UDP-glucuronate <=> UDP-D-xylose + CO2 (R01384, EC 4.1.1.35). Catalysed by UDP-glucuronate decarboxylase: Dsim_GD14057 (Dsimw501_GD14057).
  myo-Inositol <=> D-Glucuronate. myo-Inositol + Oxygen <=> D-Glucuronate + H2O (R01184, EC 1.13.99.1). Catalysed by inositol oxygenase: Dsim_GD14365 (Dsimw501_GD14365).
  N-Acetyl-D-glucosamine <=> N-Acetyl-D-glucosamine 6-phosphate. ATP + N-Acetyl-D-glucosamine <=> ADP + N-Acetyl-D-glucosamine 6-phosphate (R01201, EC 2.7.1.59). Catalysed by N-acetylglucosamine kinase: Dsim_GD20360 (Dsimw501_GD20360).
  N-Acylsphingosine <=> Glucosylceramide. UDP-glucose + N-Acylsphingosine <=> UDP + Glucosylceramide (R01497, EC 2.4.1.80). Catalysed by ceramide glucosyltransferase: Dsim_GD11642 (Dsimw501_GD11642).
  Betaine aldehyde <=> Betaine. Betaine aldehyde + NAD+ + H2O <=> Betaine + NADH + 2 H+ (R02565, EC 1.2.1.8). Catalysed by aldehyde dehydrogenase family 7 member A1: Dsim_GD12292.
  Betaine aldehyde <=> Betaine. Betaine aldehyde + NADP+ + H2O <=> Betaine + NADPH + 2 H+ (R02566, EC 1.2.1.8). Catalysed by aldehyde dehydrogenase family 7 member A1: Dsim_GD12292.
  Lactosylceramide <=> Globotriaosylceramide. UDP-D-galactose + Lactosylceramide <=> UDP + Globotriaosylceramide (R05960, EC 2.4.1.228). Catalysed by lactosylceramide 4-alpha-galactosyltransferase: Dsim_GD11999 (Dsimw501_GD11999), Dsim_GD21237 (Dsimw501_GD21237).
  Lc3Cer <=> Lc4Cer. UDP-D-galactose + Lc3Cer <=> UDP + Lc4Cer (R06006, EC 2.4.1.86). Catalysed by beta-1,3-galactosyltransferase 1: Dsim_GD25872 (Dsimw501_GD25872).
  Hexadecanoic acid <=> Palmitoyl-CoA. ATP + Hexadecanoic acid + CoA <=> AMP + Palmitoyl-CoA + Diphosphate (R01280, EC 6.2.1.3). Catalysed by long-chain-fatty-acid---CoA ligase: Dsim_GD10588 (Dsimw501_GD10588), Dsim_GD12324 (Dsimw501_GD12324); long-chain-fatty-acid---CoA ligase: Dsim_GD23948 (Dsimw501_GD23948), Dsim_GD23949 (Dsimw501_GD23949).
  Ubiquinone + NADH + H+ => Ubiquinol + NAD+. Ubiquinone + NADH + H+ + 4 H+ <=> Ubiquinol + NAD+ + 4 H+ (R11945, EC 7.1.1.2). Catalysed by NADH-ubiquinone oxidoreductase chain 1: ND1; NADH-ubiquinone oxidoreductase chain 2: ND2; NADH-ubiquinone oxidoreductase chain 3: ND3; NADH-ubiquinone oxidoreductase chain 4: ND4; NADH-ubiquinone oxidoreductase chain 4L: ND4L; NADH-ubiquinone oxidoreductase chain 5: ND5; NADH-ubiquinone oxidoreductase chain 6: ND6; NADH dehydrogenase (ubiquinone) Fe-S protein 1: Dsim_GD27646 (Dsimw501_GD27646); NADH dehydrogenase (ubiquinone) Fe-S protein 2: Dsim_GD21215 (Dsimw501_GD21215), Dsim_GD29195 (Dsimw501_GD29195); NADH dehydrogenase (ubiquinone) Fe-S protein 3: Dsim_GD13354 (Dsimw501_GD13354); NADH dehydrogenase (ubiquinone) Fe-S protein 7: Dsim_GD15767 (Dsimw501_GD15767), Dsim_GD21440 (Dsimw501_GD21440); NADH dehydrogenase (ubiquinone) Fe-S protein 8: Dsim_GD20325 (Dsimw501_GD20325); NADH dehydrogenase (ubiquinone) flavoprotein 1: Dsim_GD22602 (Dsimw501_GD22602), Dsim_GD25625 (Dsimw501_GD25625), Dsim_GD28801 (Dsimw501_GD28801); NADH dehydrogenase (ubiquinone) flavoprotein 2: Dsim_GD12420 (Dsimw501_GD12420), Dsim_GD15675 (Dsimw501_GD15675).
  Ubiquinone + Succinate <=> Ubiquinol + Fumarate (R13223, EC 1.3.5.1). Catalysed by succinate dehydrogenase (ubiquinone) flavoprotein subunit: Dsim_GD12763, Dsim_GD25325; succinate dehydrogenase (ubiquinone) iron-sulfur subunit: Dsim_GD10425, Dsim_GD17417.
  D-Ribose 5-phosphate <=> 5-Phospho-alpha-D-ribose 1-diphosphate. ATP + D-Ribose 5-phosphate <=> AMP + 5-Phospho-alpha-D-ribose 1-diphosphate (R01049, EC 2.7.6.1). Catalysed by ribose-phosphate pyrophosphokinase: Dsim_GD12902 (Dsimw501_GD12902).
  (Glc)3 (GlcNAc)2 (Man)9 (PP-Dol)1 + Protein asparagine <=> Dolichyl diphosphate + (Glc)3 (GlcNAc)2 (Man)9 (Asn)1. Protein asparagine + G00008 <=> Dolichyl diphosphate + G00009 (R05976, EC 2.4.99.18). Catalysed by dolichyl-diphosphooligosaccharide---protein glycosyltransferase subunit 4: Dsim_GD10077 (Dsimw501_GD10077); dolichyl-diphosphooligosaccharide---protein glycosyltransferase: Dsim_GD18237 (Dsimw501_GD18237), Dsim_GD24643 (Dsimw501_GD24643); dolichyl-diphosphooligosaccharide---protein glycosyltransferase subunit 1 (ribophorin I): Dsim_GD22265 (Dsimw501_GD22265); dolichyl-diphosphooligosaccharide---protein glycosyltransferase subunit 2 (ribophorin II): Dsim_GD25442 (Dsimw501_GD25442); dolichyl-diphosphooligosaccharide---protein glycosyltransferase subunit DAD1/OST2: Dsim_GD22410 (Dsimw501_GD22410); dolichyl-diphosphooligosaccharide---protein glycosyltransferase subunit DDOST/WBP1: Dsim_GD16081 (Dsimw501_GD16081).
  ADP + Orthophosphate <=> ATP + H2O. ATP + H2O <=> ADP + Orthophosphate (R00086, EC 3.6.1.15). Catalysed by nucleoside-triphosphatase: Dsim_GD12145 (Dsimw501_GD12145).
  Malonyl-[acyl-carrier protein] + Hexadecanoyl-[acp] <=> 3-Oxostearoyl-[acp]. Hexadecanoyl-[acp] + Malonyl-[acyl-carrier protein] <=> 3-Oxostearoyl-[acp] + Acyl-carrier protein + CO2 (R07762, EC 2.3.1.179, 2.3.1.199). Catalysed by 3-oxoacyl-[acyl-carrier-protein] synthase II: Dsim_GD19804; elongation of very long chain fatty acids protein 6: Dsim_GD12451 (Dsimw501_GD12451).
  Tetradecanoyl-[acp] <=> Tetradecanoic acid. Tetradecanoyl-[acp] + H2O <=> Acyl-carrier protein + Tetradecanoic acid (R08159, EC 3.1.2.14). Catalysed by fatty acid synthase, animal type: Dsim_GD17693, Dsim_GD23206, Dsim_GD23207.
  Hexadecanoyl-[acp] <=> Hexadecanoic acid. Hexadecanoyl-[acp] + H2O <=> Acyl-carrier protein + Hexadecanoic acid (R01706, EC 2.3.1.85). Catalysed by fatty acid synthase, animal type: Dsim_GD17693, Dsim_GD23206, Dsim_GD23207.
  Hexadecanoic acid <=> Palmitoyl-CoA. Palmitoyl-CoA + H2O <=> CoA + Hexadecanoic acid (R01274, EC 3.1.2.22). Catalysed by palmitoyl-protein thioesterase: Dsim_GD16099 (Dsimw501_GD16099), Dsim_GD23774 (Dsimw501_GD23774).
  Palmitoyl-CoA + Retinol <=> CoA + Retinyl palmitate (R02367, EC 2.3.1.76). Catalysed by diacylglycerol O-acyltransferase 1: Dsim_GD24087.
  Retinol <=> Retinal. Retinol + NAD+ <=> Retinal + NADH + H+ (R02124, EC 1.1.1.1, 1.1.1.105). Catalysed by alcohol dehydrogenase: Dsim_Adh (Dsimw501_GD23968); S-(hydroxymethyl)glutathione dehydrogenase / alcohol dehydrogenase: Dsim_GD20694 (Dsimw501_GD20694); all-trans-retinol dehydrogenase (NAD+): Dsim_GD16132 (Dsimw501_GD16132), Dsim_GD21662 (Dsimw501_GD21662), Dsim_GD22134 (Dsimw501_GD22134), Dsim_GD23300 (Dsimw501_GD23300).
  Links Retinol and Retinyl ester. Acyl-CoA + Retinol <=> CoA + Retinyl ester (R02366, EC 2.3.1.76). Catalysed by diacylglycerol O-acyltransferase 1: Dsim_GD24087.
  11-cis-Retinol <=> 11-cis-Retinyl palmitate. Palmitoyl-CoA + 11-cis-Retinol <=> CoA + 11-cis-Retinyl palmitate (R08381, EC 2.3.1.76). Catalysed by diacylglycerol O-acyltransferase 1: Dsim_GD24087.
  Retinol <=> Retinal. Retinol + NADP+ <=> Retinal + NADPH + H+ (R08379, EC 1.1.1.300). Catalysed by dehydrogenase/reductase SDR family member 4: Dsim_GD28594 (Dsimw501_GD28594); retinol dehydrogenase 12: Dsim_GD10498 (Dsimw501_GD10498), Dsim_GD10500 (Dsimw501_GD10500); retinol dehydrogenase 13: Dsim_GD10497 (Dsimw501_GD10497), Dsim_GD10499 (Dsimw501_GD10499), Dsim_GD10501 (Dsimw501_GD10501).
  CoA <=> Acyl-carrier protein. CoA + Apo-[acyl-carrier protein] <=> Adenosine 3',5'-bisphosphate + Acyl-carrier protein (R01625, EC 2.7.8.-). Catalysed by 4'-phosphopantetheinyl transferase: Dsim_GD27900 (Dsimw501_GD27900).
  Malonyl-CoA <=> Very-long-chain 3-oxoacyl-CoA. Very-long-chain acyl-CoA + Malonyl-CoA <=> Very-long-chain 3-oxoacyl-CoA + CO2 + CoA (R10825, EC 2.3.1.199). Catalysed by elongation of very long chain fatty acids protein 6: Dsim_GD12451; elongation of very long chain fatty acids protein 4: Dsim_GD12826 (Dsimw501_GD12826), Dsim_GD12827 (Dsimw501_GD12827), Dsim_GD25362 (Dsimw501_GD25362), Dsim_GD25363 (Dsimw501_GD25363); elongation of very long chain fatty acids protein 7: Dsim_GD18447 (Dsimw501_GD18447), Dsim_GD18449 (Dsimw501_GD18449), Dsim_GD18652 (Dsimw501_GD18652), Dsim_GD18654 (Dsimw501_GD18654), Dsim_GD19443 (Dsimw501_GD19443), Dsim_GD19675 (Dsimw501_GD19675), Dsim_GD19676 (Dsimw501_GD19676), Dsim_GD20751 (Dsimw501_GD20751), Dsim_GD20962 (Dsimw501_GD20962), Dsim_GD20987 (Dsimw501_GD20987).
  Acetoacetyl-CoA <=> Acetoacetate. Succinyl-CoA + Acetoacetate <=> Succinate + Acetoacetyl-CoA (R00410, EC 2.8.3.5). Catalysed by 3-oxoacid CoA-transferase: Dsim_GD13661 (Dsimw501_GD13661).
  Carnosine <=> beta-Alanyl-N(pi)-methyl-L-histidine. S-Adenosyl-L-methionine + Carnosine <=> S-Adenosyl-L-homocysteine + beta-Alanyl-N(pi)-methyl-L-histidine (R02144, EC 2.1.1.22). Catalysed by carnosine N-methyltransferase: Dsim_GD16577 (Dsimw501_GD16577).
  beta-Alanine <=> Carnosine. Carnosine + H2O <=> beta-Alanine + L-Histidine (R01166, EC 3.4.13.18). Catalysed by cytosolic nonspecific dipeptidase: Dsim_GD10382 (Dsimw501_GD10382).
  3-Oxopropanoate <=> beta-Alanine. beta-Alanine + 2-Oxoglutarate <=> 3-Oxopropanoate + L-Glutamate (R00908, EC 2.6.1.19). Catalysed by 4-aminobutyrate aminotransferase / (S)-3-amino-2-methylpropionate transaminase: Dsim_GD12233.
  Methylmalonate <=> (R)-Methylmalonyl-CoA. Methylmalonate + CoA + ATP <=> (R)-Methylmalonyl-CoA + AMP + Diphosphate (R03383, EC 6.2.1.-). Catalysed by malonyl-CoA/methylmalonyl-CoA synthetase: Dsim_GD16841 (Dsimw501_GD16841).
  Propanoyl-CoA <=> 2-Methylacetoacetyl-CoA. Propanoyl-CoA + Acetyl-CoA <=> CoA + 2-Methylacetoacetyl-CoA (R00927, EC 2.3.1.16). Catalysed by acetyl-CoA acyltransferase 2: Dsim_GD23636; acetyl-CoA acyltransferase: Dsim_GD25003.
